Squalene and cholesterol synthesis in Enterococcus faecalis B594
Subsystem of AGORA2 Enterococcus faecalis B594, a genome-scale metabolic model of Enterococcus faecalis B594, version 2.01. It holds 5 reactions and 5 genes.

- CoA + H+ + Hydroxymethylglutaryl-CoA ⇌ Acetoacetyl-CoA + Acetyl-CoA + H2O in the cytosol. Hydroxymethylglutaryl CoA synthase (EC 2.3.3.10), encoded by SAW_RS10645.
- ATP + (R)-mevalonate → (R)-5-phosphonatomevalonate(3-) + ADP + H+ in the cytosol. Mevalonate Kinase (ATP) Cytosol, encoded by SAW_RS08335.
- (R)-5-phosphonatomevalonate(3-) + ATP → (R)-5-Diphosphomevalonate + ADP in the cytosol. Phosphomevalonate Kinase, Cytosol, encoded by SAW_RS08325.
- (R)-5-Diphosphomevalonate + ATP → ADP + CO2 + Isopentenyl diphosphate + phosphate in the cytosol. Diphosphomevalonate Decarboxylase, Cytosol, encoded by SAW_RS08330.
- Isopentenyl diphosphate ⇌ Dimethylallyl diphosphate in the cytosol. Isopentenyl-Diphosphate D-Isomerase (EC 5.3.3.2), encoded by SAW_RS08320.